A KEGG organism pathway
Organism: Delftia sp. UGAL515B_04 (Prokaryotes > Bacteria > Betaproteobacteria > Delftia)
The steps and any description are KEGG's general ones. This genome's genes are matched to them by orthology.
Only part of this genome's gene assignments is listed here.

Genes:
gspF (OK021_10670): general secretion pathway protein F [K02455]
gspG (OK021_01915): general secretion pathway protein G [K02456]
gspG (OK021_10740): general secretion pathway protein G [K02456]
gspK (OK021_10720): general secretion pathway protein K [K02460]
secE (OK021_08170): preprotein translocase subunit SecE [K03073]
secF (OK021_04285): preprotein translocase subunit SecF [K03074]
secG (OK021_13500): preprotein translocase subunit SecG [K03075]
secY (OK021_03270): preprotein translocase subunit SecY [K03076]
tatA (OK021_11485): sec-independent protein translocase protein TatA [K03116]
yajC (OK021_04275): preprotein translocase subunit YajC [K03210]

Name of this pathway: Bacterial secretion system - Delftia sp. UGAL515B_04
KEGG pathway delu03070
Class: Environmental Information Processing > Membrane transport

Gram-negative bacteria secrete a wide range of proteins whose functions include biogenesis of organelles, such as pilli and flagella, nutrient acquisition, virulence, and efflux of drugs and other toxins. Six distinct secretion systems have been shown to mediate protein export through the inner and outer membranes of Gram-negative bacteria. These pathways are highly conserved throughout the Gram-negative bacterial species. In Gram-positive bacteria, secreted proteins are commonly translocated across the single membrane by the Sec pathway or the two-arginine (Tat) pathway.
